GCA_900537995.1 (dienerlab/2026_strain_course): mycobacterial sulfolipid biosynthesis
Organism: an organism or community that the file does not name
6 reactions and 2 genes.

1. Dodecanoyl-[acyl-carrier-protein] hydrolase (rxn06556_c0), EC 3.1.2.21
   H2O + Dodecanoyl-ACP → H+ + ACP + ddca  (cytosol)
   Genes: LR027880_1_176 or LR027880_1_2300

2. fatty-acyl-ACP hydrolase (rxn08433_c0), EC 3.1.2.14
   H2O + Decanoyl-ACP → H+ + ACP + Decanoate  (cytosol)

3. fatty-acyl-ACP hydrolase (rxn08434_c0), EC 3.1.2.14
   H2O + Myristoyl-ACP → H+ + ACP + Myristic acid  (cytosol)

4. fatty-acyl-ACP hydrolase (rxn08438_c0), EC 3.1.2.14
   H2O + Octanoyl-ACP → H+ + ACP + octanoate  (cytosol)

5. fatty-acyl-ACP hydrolase (rxn09456_c0), EC 3.1.2.14
   H2O + Octadecanoyl-ACP → H+ + ACP + ocdca  (cytosol)

6. RXN-9548 (rxn34724_c0), EC 3.1.2.14
   H2O + Stearoyl-[acyl-carrier protein] → H+ + ACP + ocdca  (cytosol)